One subsystem of Path2Models BMID000000140970, a genome-scale metabolic model of Methanosaeta concilii (strain ATCC 5969 / DSM 3671 / JCM 10134 / NBRC 103675 / OCM 69 / GP-6): 13 reactions and 13 genes.
The model assigns no subsystems; reactions are grouped by the KEGG pathway of their KEGG reaction, so a group may be only a fragment of its pathway. Arrows are two-way because the pipeline did not curate directions.

1. acetyl-CoA:acetoacetyl-CoA C-acetyltransferase (thioester-hydrolysing, carboxymethyl-forming), EC 2.3.3.10, 4.1.3.5
   H(+) + CoA + (3S)-3-hydroxy-3-methylglutaryl-CoA(5-) <-> acetoacetyl-CoA(4-) + H2O + acetyl-CoA(4-)  (intracellular)
   Genes: MCON_RS04680 or MCON_RS14185

2. Acetyl-CoA:acetyl-CoA C-acetyltransferase, EC 2.3.1.16, 2.3.1.9
   CoA + acetoacetyl-CoA(4-) <-> 2 acetyl-CoA(4-)  (intracellular)
   Genes: MCON_RS04685

3. L-Isoleucine:oxygen oxidoreductase (deaminating), EC 1.4.3.2
   H2O + L-isoleucine zwitterion + dioxygen <-> NH4(+) + hydrogen peroxide + (S)-3-methyl-2-oxovalerate  (intracellular)
   Genes: ilvE

4. L-Isoleucine:2-oxoglutarate aminotransferase, EC 2.6.1.42, 2.6.1.67
   2-oxoglutarate + L-isoleucine zwitterion <-> (S)-3-methyl-2-oxovalerate + L-glutamate  (intracellular)
   Genes: ilvE or MetaCyc_GHHN_1912_MONOMER

5. R07603, EC 1.2.4.4
   2 H(+) + (S)-3-methyl-2-oxovalerate + Thiamine diphosphate <-> CO(2) + 2-Methyl-1-hydroxybutyl-TPP  (intracellular)
   Genes: MCON_RS02315

6. R07604, EC 1.2.4.4
   H(+) + [Dihydrolipoyllysine-residue (2-methylpropanoyl)transferase] S-(2-methylbutanoyl)dihydrolipoyllysine + Thiamine diphosphate <-> 2-Methyl-1-hydroxybutyl-TPP + Enzyme N6-(lipoyl)lysine  (intracellular)
   Genes: MCON_RS02315

7. enzyme N6-(dihydrolipoyl)lysine:NAD+ oxidoreductase, EC 1.8.1.4
   H(+) + NADH(2-) + Enzyme N6-(lipoyl)lysine <-> dihydrolipoylprotein + NAD(+)  (intracellular)
   Genes: MCON_RS02315 or MCON_RS11290 or MCON_RS11295 or MCON_RS06265 or MCON_RS06270 or MCON_RS06275 or MCON_RS06280

8. (S)-2-methylbutanoyl-CoA:enzyme N6-(dihydrolipoyl)lysine S-(2-methylbutanoyl)transferase, EC 2.3.1.168
   dihydrolipoylprotein + 2-methylbutanoyl-CoA <-> CoA + [Dihydrolipoyllysine-residue (2-methylpropanoyl)transferase] S-(2-methylbutanoyl)dihydrolipoyllysine  (intracellular)
   Genes: MCON_RS02315

9. L-leucine:NAD+ oxidoreductase (deaminating), EC 1.4.1.9
   H(+) + NADH(2-) + NH4(+) + 4-methyl-2-oxopentanoate <-> L-leucine zwitterion + H2O + NAD(+)  (intracellular)
   Genes: ilvE

10. L-Leucine:2-oxoglutarate aminotransferase, EC 2.6.1.42, 2.6.1.6, 2.6.1.67
   4-methyl-2-oxopentanoate + L-glutamate <-> L-leucine zwitterion + 2-oxoglutarate  (intracellular)
   Genes: ilvE or MetaCyc_GHHN_1912_MONOMER

11. L-Valine:2-oxoglutarate aminotransferase, EC 2.6.1.42, 2.6.1.6
   3-methyl-2-oxobutanoate + L-glutamate <-> L-valine zwitterion + 2-oxoglutarate  (intracellular)
   Genes: ilvE or MetaCyc_GHHN_1912_MONOMER

12. L-Valine:NAD+ oxidoreductase(deaminating), EC 1.4.1.23, 1.4.1.9
   H(+) + NADH(2-) + NH4(+) + 3-methyl-2-oxobutanoate <-> L-valine zwitterion + H2O + NAD(+)  (intracellular)
   Genes: ilvE

13. 3-methyl-2-oxobutanoate:ferredoxin oxidoreductase (decarboxylating;CoA-2-methylpropanoylating), EC 1.2.7.7
   H(+) + CO(2) + reduced ferredoxin + isobutyryl-CoA <-> CoA + oxidized ferredoxin + 3-methyl-2-oxobutanoate  (intracellular)
   Genes: MetaCyc_GHHN_669_MONOMER

Genes: MCON_RS02315, MCON_RS11290, MCON_RS11295, MCON_RS06265, MCON_RS06270, MCON_RS06275, MCON_RS06280, MCON_RS04685, MCON_RS04680, MCON_RS14185, ilvE, MetaCyc_GHHN_1912_MONOMER, MetaCyc_GHHN_669_MONOMER

Subsystem: Valine, leucine and isoleucine degradation